# Cardiolipin Biosynthesis CL(10:0/14:0/24:1(9Z)/24:0) (PW004268)

Organism: Saccharomyces cerevisiae S288C
Source: YMDB

## Reactions of these enzymes among the pathway's metabolites
1. PA(10:0/14:0) + Hydrogen Ion + Cytidine triphosphate => Pyrophosphate + CDP-DG(10:0/14:0); enzyme: Phosphatidate cytidylyltransferase (CDS1), Phosphatidate cytidylyltransferase, mitochondrial (TAM41)
2. CDP-DG(10:0/14:0) + Glycerol 3-phosphate => PGP(16:0/16:0) + Hydrogen Ion + Cytidine monophosphate; enzyme: CDP-diacylglycerol--glycerol-3-phosphate 3-phosphatidyltransferase (PGS1)
3. PGP(16:0/16:0) + water => phosphate + PG(16:0/16:0); enzyme: Phosphatidylglycerophosphatase GEP4, mitochondrial (GEP4)
4. PG(16:0/16:0) + CDP-DG(24:1(9Z)/24:0) => Cytidine monophosphate + Hydrogen Ion + CL(10:0/14:0/24:1(9Z)/24:0); enzyme: Cardiolipin synthase (CRD1)
5. CL(10:0/14:0/24:1(9Z)/24:0) => 1-MLCL(0:0/16:0/16:0/16:0); enzyme: Cld1p (N1P9W4)
6. 2-MLCL(16:0/16:0/16:0/0:0) => CL(10:0/14:0/24:1(9Z)/24:0); enzyme: Taz1p (N1NWI7)

## Proteins
Probable 1-acyl-sn-glycerol-3-phosphate acyltransferase (SLC1, YDL052C, P33333); Glycerol-3-phosphate O-acyltransferase 1 (GPT1, YBL011W, P32784); Glycerol-3-phosphate O-acyltransferase 2 (GPT2, YKR067W, P36148); Lysophospholipid acyltransferase (ALE1, YOR175C, Q08548); CDP-diacylglycerol--glycerol-3-phosphate 3-phosphatidyltransferase (PGS1, YCL004W, P25578); Phosphatidate cytidylyltransferase (CDS1, YBR029C, P38221); Cardiolipin synthase (CRD1, YDL142C, Q07560); Lipase 5 (TGL5, YOR081C, Q12043); Lipase 4 (TGL4, YKR089C, P36165); Phosphatidylglycerophosphatase GEP4, mitochondrial (GEP4, YHR100C, P38812); Taz1p (N1NWI7); Cld1p (N1P9W4); Mitochondrial distribution and morphology protein 35 (MDM35, YKL053C-A, O60200); Mitochondrial distribution and morphology protein 10 (MDM10, YAL010C, P18409); Maintenance of mitochondrial morphology protein 1 (MMM1, YLL006W, P41800); Mitochondrial distribution and morphology protein 34 (MDM34, YGL219C, P53083); Phosphatidate cytidylyltransferase, mitochondrial (TAM41, YGR046W, P53230); Protein UPS1, mitochondrial (UPS1, YLR193C, Q05776); Lysophosphatidic acid:oleoyl-CoA acyltransferase 1 (LOA1, YPR139C, Q06508); Mitochondrial distribution and morphology protein 12 (MDM12, YOL009C, Q92328)

## Metabolites
Coenzyme A; Glycerol 3-phosphate; Pyrophosphate; LPA(16:0/0:0); Cytidine triphosphate; Palmityl-CoA; Dihydroxyacetone phosphate; Cytidine monophosphate; NADPH; NADP; hexadec-2-enoyl-CoA; palmitoyl-CoA; hydron; water; phosphate; PA(16:0/16:1(9Z)); CL(10:0/14:0/24:1(9Z)/24:0); 1-MLCL(0:0/16:0/16:0/16:0); 2-MLCL(16:0/16:0/16:0/0:0); CDP-DG(10:0/14:0); CDP-DG(24:1(9Z)/24:0); PA(10:0/14:0); PGP(16:0/16:0); PG(16:0/16:0); Glycerone phosphate